Pentose phosphate pathway in an organism or community that the file does not name
Subsystem of Model Exported from COBRA Toolbox (emilpaulitz/PCM), a genome-scale metabolic model of an organism or community that the file does not name. It holds 8 reactions and 6 genes.

1. 6-Phosphogluconolactonase, EC 3.1.1.31
   H2O, water + Glucono-delta-lactone-6-phosphate → H+, proton + 6-Phospho-D-gluconate  (chloroplast)
   Genes: ATTanz_1_5G31090

2. ATP:D-fructose-6-phosphate 1-phosphotransferase, EC 2.7.1.11
   Adenosine 5-triphosphate + H+, proton + D-Fructose 6-phosphate → Adenosine 5-diphosphate + Fructose 1,6-bisphosphate  (chloroplast)
   Genes: ATTanz_1_2G22440 or ATTanz_1_5G61120

3. D-Ribose 1,5-phosphomutase, EC 5.4.2.2
   alpha-D-Ribose 1-phosphate ⇌ 2 H+, proton + D-Ribose 5-phosphate  (chloroplast)
   Genes: At5g51820

4. D-glyceraldehyde 3-phosphate:NADP+ oxidoreductase, EC 1.2.1.9, 1.2.1.90
   H2O, water + NADP+ + Glyceraldehyde 3-phosphate → NADPH + 2 H+, proton + 3-Phosphoglycerate  (chloroplast)
   Note: Imported from aragem model, gpr from Uniprot

5. beta-D-glucose:NAD+ 1-oxoreductase, EC 1.1.1.47
   NAD+ + beta-D-Glucose → NADH + H+, proton + D-Glucono-1,5-lactone  (chloroplast)
   Genes: GRMZM2G177077_T01.CDS
   Note: Evidence and GPR from Uniprot or BRENDA

6. D-glucono-1,5-lactone lactonohydrolase, EC 3.1.1.17
   H2O, water + D-Glucono-1,5-lactone → D-Gluconic acid  (chloroplast)
   Note: Evidence and GPR from Uniprot or BRENDA

7. ATP:D-gluconate 6-phosphotransferase, EC 2.7.1.12
   Adenosine 5-triphosphate + D-Gluconic acid → Adenosine 5-diphosphate + 2 H+, proton + 6-Phospho-D-gluconate  (chloroplast)
   Genes: Potri.019G048200
   Note: Evidence and GPR from Uniprot or BRENDA

8. beta-D-glucose:NADP+ 1-oxoreductase, EC 1.1.1.47
   NADP+ + beta-D-Glucose → NADPH + H+, proton + D-Glucono-1,5-lactone  (chloroplast)
   Genes: GRMZM2G177077_T01.CDS
   Note: Evidence and GPR from Uniprot or BRENDA

Genes: ATTanz_1_2G22440, ATTanz_1_5G61120, ATTanz_1_5G31090, At5g51820, GRMZM2G177077_T01.CDS, Potri.019G048200